One subsystem of 211110.3 (emmamglass/PATHGENN), a genome-scale metabolic model of Streptococcus agalactiae NEM316: 3 reactions and 4 genes.
The model file names no subsystems; reactions are grouped by the subsystem or pathway that their identifiers have in BiGG, VMH, KEGG or MetaCyc, so a group may be only a fragment of its pathway.
Identifiers like pam:PANA_1376 are KEGG genes, often of other species, which seem to stand in for this genome's matching genes.

1. alkanesulfonate, reduced-FMN:oxygen oxidoreductase, EC 1.14.14.5
   Alkanesulfonate + O2 + FMNH2 <=> Sulfite + H2O + FMN + RCHO  (cytosol)
   Genes: pam:PANA_1376

2. thiosulfate:cyanide sulfurtranserase, EC 2.8.1.1
   HCN + H2S2O3 <=> Thiocyanate + H+ + Sulfite  (cytosol)
   Genes: fgu:SD28_01075

3. 3'-Phospho-5'-Adenylyl Sulfate 3'-Phosphohydrolase, EC 3.1.3.7
   3-phosphoadenylylsulfate + H2O => Phosphate + APS  (cytosol)
   Genes: cdc:CD196_1175 or sag:SAG0537

Subsystem: Sulfur metabolism